One subsystem of AGORA2 Escherichia coli O145 H28 str 4865 96, a genome-scale metabolic model of Escherichia coli O145 H28 str 4865 96, version 2.01: 5 reactions and 3 genes.

1. Propanoate:CoA ligase (AMP-forming) irreversible
   ATP + H+ + Propionate => Propinol adenylate + Diphosphate  (cytosol)
   Genes: DC23_RS14440

2. Propinol Adenylate:Coa Ligase (AMP-Forming) Ec:6.2.1.17 Ec:6.2.1.1
   Propinol adenylate + CoA <=> AMP + H+ + Propanoyl-CoA  (cytosol)
   Genes: DC23_RS14440
   MetaNetX MNXR5630

3. ATP:(R)-Glycerate 3-Phosphotransferase Ec:2.7.1.31
   ATP + D-glycerate => 3-Phospho-D-glycerate + ADP + H+  (cytosol)
   Genes: DC23_RS09510
   MetaNetX MNXR2756

4. Isocitrate:NADP+ Oxidoreductase (Decarboxylating) Ec:1.1.1.42
   Isocitrate + NADP+ <=> oxalatosuccinate(3-) + H+ + NADPH  (cytosol)
   Genes: DC23_RS16185
   KEGG R01899; MetaNetX MNXR105340

5. Oxalosuccinate:NADP+ Oxidoreductase (Decarboxylating) Ec:1.1.1.42
   oxalatosuccinate(3-) + H+ => 2-Oxoglutarate + CO2  (cytosol)
   Genes: DC23_RS16185
   KEGG R00268; MetaNetX MNXR105305

Subsystem: Unassigned